Teichoic acid biosynthesis - Listeria monocytogenes Lm60 (serotype 1/2a)
KEGG pathway lmom00552
Organism: Listeria monocytogenes Lm60 (serotype 1/2a) (Prokaryotes > Bacteria > Bacilli > Listeria)
Derived from the reference map by orthology, which does not show that the pathway is active here.
Class: Metabolism > Glycan biosynthesis and metabolism

Teichoic acids (TAs) are a class of cell surface glycopolymers found in the cell wall of Gram-positive bacteria. They are anionic polymers consisting of glycerol phosphate (GroP) or ribitol phosphate (RboP) repeat units linked by phosphodiester bonds. There are two types of teichoic acids: wall teichoic acid (WTA), which is attached to peptidoglycan by a disaccharide linkage unit, and lipoteichoic acid (LTA), which is attached to the plasma membrane by the Glc-DAG anchor. The repat units of both WTA and LTA may further be modified by glycosyl residues and/or D-alanine esters, generating structural variations.

Reactions
- D-Alanine + (DAG)1 (Glc)2 (GlcNAc)1 (Gro)2 (*)1 (P)2 => (Ala)1 (DAG)1 (Glc)2 (GlcNAc)1 (Gro)2 (*)1 (P)2. ATP + D-Alanine + G13185 <=> AMP + Diphosphate + G13186 (R12812, EC 6.1.1.13). Catalysed by D-alanine--poly(phosphoribitol) ligase subunit 1: IJ09_05425; membrane protein involved in D-alanine export: IJ09_05430; D-alanine transfer protein: IJ09_05440; D-alanine--poly(phosphoribitol) ligase subunit 2: IJ09_05435.
- UDP-D-galactose + di-trans,poly-cis-Undecaprenyl phosphate => Und-P-Gal. UDP-D-galactose + di-trans,poly-cis-Undecaprenyl phosphate <=> UDP + Und-P-Gal (R12814). Catalysed by lipoteichoic acid polyisoprenyl-phosphate galactosyltransferase: IJ09_05635.
- Und-P-Gal + Polyglycerolphosphate lipoteichoic acid => (DAG)1 (Gal)2 (Glc)1 (Gro)2 (*)1 (P)2. n Und-P-Gal + Polyglycerolphosphate lipoteichoic acid <=> n di-trans,poly-cis-Undecaprenyl phosphate + G13192 (R12815). Catalysed by lipoteichoic acid galactosyltransferase: IJ09_07220.
- D-Alanine + (DAG)1 (Gal)2 (Glc)1 (Gro)2 (*)1 (P)2 => (Ala)1 (DAG)1 (Gal)2 (Glc)1 (Gro)2 (*)1 (P)2. ATP + D-Alanine + G13192 <=> AMP + Diphosphate + G13193 (R12904, EC 6.1.1.13). Catalysed by D-alanine--poly(phosphoribitol) ligase subunit 1: IJ09_05425; membrane protein involved in D-alanine export: IJ09_05430; D-alanine transfer protein: IJ09_05440; D-alanine--poly(phosphoribitol) ligase subunit 2: IJ09_05435.
- UDP-N-acetyl-D-glucosamine + di-trans,poly-cis-Undecaprenyl phosphate => N-Acetyl-alpha-D-glucosaminyl-diphospho-ditrans,octacis-undecaprenol. UDP-N-acetyl-D-glucosamine + di-trans,poly-cis-Undecaprenyl phosphate <=> N-Acetyl-alpha-D-glucosaminyl-diphospho-ditrans,octacis-undecaprenol + UMP (R12859, EC 2.7.8.33). Catalysed by UDP-GlcNAc:undecaprenyl-phosphate/decaprenyl-phosphate GlcNAc-1-phosphate transferase: IJ09_05500, IJ09_12210.
- N-Acetyl-alpha-D-glucosaminyl-diphospho-ditrans,octacis-undecaprenol + UDP-N-acetyl-D-mannosamine => N-Acetyl-beta-D-mannosaminyl-(1->4)-N-acetyl-alpha-D-glucosaminyl-diphospho-ditrans,octacis-undecaprenol. UDP-N-acetyl-D-mannosamine + N-Acetyl-alpha-D-glucosaminyl-diphospho-ditrans,octacis-undecaprenol <=> N-Acetyl-beta-D-mannosaminyl-(1->4)-N-acetyl-alpha-D-glucosaminyl-diphospho-ditrans,octacis-undecaprenol + UDP (R06129, EC 2.4.1.187). Catalysed by N-acetylglucosaminyldiphosphoundecaprenol N-acetyl-beta-D-mannosaminyltransferase: IJ09_12200.
- N-Acetyl-beta-D-mannosaminyl-(1->4)-N-acetyl-alpha-D-glucosaminyl-diphospho-ditrans,octacis-undecaprenol + CDP-glycerol => 4-O-[(2R)-1-Glycerophospho]-N-acetyl-beta-D-mannosaminyl-(1->4)-N-acetyl-alpha-D-glucosaminyl-diphospho-ditrans,octacis-undecaprenol. CDP-glycerol + N-Acetyl-beta-D-mannosaminyl-(1->4)-N-acetyl-alpha-D-glucosaminyl-diphospho-ditrans,octacis-undecaprenol <=> CMP + 4-O-[(2R)-1-Glycerophospho]-N-acetyl-beta-D-mannosaminyl-(1->4)-N-acetyl-alpha-D-glucosaminyl-diphospho-ditrans,octacis-undecaprenol (R12860, EC 2.7.8.44). Catalysed by teichoic acid glycerol-phosphate primase: IJ09_04845.
- D-Alanine + alpha-Glycosylated WTA => (Ala)1 (Glc)1 (GlcNAc)1 (Gro)2 (ManNAc)1 (*)1 (P)2 (PP-Und)1. ATP + D-Alanine + alpha-Glycosylated WTA <=> AMP + Diphosphate + G13180 (R12863, EC 6.1.1.13). Catalysed by D-alanine--poly(phosphoribitol) ligase subunit 1: IJ09_05425; membrane protein involved in D-alanine export: IJ09_05430; D-alanine transfer protein: IJ09_05440; D-alanine--poly(phosphoribitol) ligase subunit 2: IJ09_05435.
- CDP-ribitol + Und-PP-GlcNAc-ManNAc-GroP-RboP => PolyRboP-WTA. n CDP-ribitol + Und-PP-GlcNAc-ManNAc-GroP-RboP <=> n CMP + PolyRboP-WTA (R12865, EC 2.7.8.47). Catalysed by CDP-ribitol ribitolphosphotransferase / teichoic acid ribitol-phosphate polymerase: IJ09_04860, IJ09_04900.
- D-Alanine + beta-Glycosylated WTA => (Ala)1 (Glc)1 (GlcNAc)1 (Gro)1 (ManNAc)1 (Rib-ol)2 (*)1 (P)3 (PP-Und)1. ATP + D-Alanine + beta-Glycosylated WTA <=> AMP + Diphosphate + G13171 (R12867, EC 6.1.1.13). Catalysed by D-alanine--poly(phosphoribitol) ligase subunit 1: IJ09_05425; membrane protein involved in D-alanine export: IJ09_05430; D-alanine transfer protein: IJ09_05440; D-alanine--poly(phosphoribitol) ligase subunit 2: IJ09_05435.
- (GlcNAc)1 (Gro)2 (ManNAc)1 (P)2 (PP-Und)1 + CDP-ribitol => (GlcNAc)1 (Gro)2 (ManNAc)1 (Rib-ol)1 (*)1 (P)3 (PP-Und)1. n CDP-ribitol + G13172 <=> n CMP + G13173 (R12869, EC 2.7.8.14). Catalysed by CDP-ribitol ribitolphosphotransferase / teichoic acid ribitol-phosphate polymerase: IJ09_04860, IJ09_04900.
- D-Alanine + alpha-O-GlcNAcylated WTA => (Ala)1 (GlcNAc)2 (Gro)2 (ManNAc)1 (Rib-ol)1 (*)1 (P)3 (PP-Und)1. ATP + D-Alanine + alpha-O-GlcNAcylated WTA <=> AMP + Diphosphate + G13175 (R12871, EC 6.1.1.13). Catalysed by D-alanine--poly(phosphoribitol) ligase subunit 1: IJ09_05425; membrane protein involved in D-alanine export: IJ09_05430; D-alanine transfer protein: IJ09_05440; D-alanine--poly(phosphoribitol) ligase subunit 2: IJ09_05435.
- D-Alanine + beta-O-GlcNAcylated WTA => (Ala)1 (GlcNAc)2 (Gro)2 (ManNAc)1 (Rib-ol)1 (*)1 (P)3 (PP-Und)1. ATP + D-Alanine + beta-O-GlcNAcylated WTA <=> AMP + Diphosphate + G13177 (R12873, EC 6.1.1.13). Catalysed by D-alanine--poly(phosphoribitol) ligase subunit 1: IJ09_05425; membrane protein involved in D-alanine export: IJ09_05430; D-alanine transfer protein: IJ09_05440; D-alanine--poly(phosphoribitol) ligase subunit 2: IJ09_05435.
- D-Alanine + (GlcNAc)2 (Gro)2 (ManNAc)1 (Rib-ol)1 (*)1 (P)3 (PP-Und)1 => (Ala)1 (GlcNAc)2 (Gro)2 (ManNAc)1 (Rib-ol)1 (*)1 (P)3 (PP-Und)1. ATP + D-Alanine + G13178 <=> AMP + Diphosphate + G13179 (R12875, EC 6.1.1.13). Catalysed by D-alanine--poly(phosphoribitol) ligase subunit 1: IJ09_05425; membrane protein involved in D-alanine export: IJ09_05430; D-alanine transfer protein: IJ09_05440; D-alanine--poly(phosphoribitol) ligase subunit 2: IJ09_05435.
- Phosphatidylglycerol + Glc2-DAG => GroP-Glc2DAG. Phosphatidylglycerol + Glc2-DAG <=> 1,2-Diacyl-sn-glycerol + GroP-Glc2DAG (R12900, EC 2.7.8.20). Catalysed by lipoteichoic acid synthase: IJ09_05665.
- Phosphatidylglycerol + GroP-Glc2DAG => Polyglycerolphosphate lipoteichoic acid. n Phosphatidylglycerol + GroP-Glc2DAG <=> n 1,2-Diacyl-sn-glycerol + Polyglycerolphosphate lipoteichoic acid (R12901). Catalysed by lipoteichoic acid synthase: IJ09_05665.
- UDP-D-glucose + 1,2-Diacyl-sn-glycerol => alpha-Glc-DAG. UDP-D-glucose + 1,2-Diacyl-sn-glycerol <=> UDP + alpha-Glc-DAG (R12902, EC 2.4.1.337). Catalysed by 1,2-diacylglycerol 3-alpha-glucosyltransferase: IJ09_12025.
- UDP-D-galactose + alpha-Glc-DAG => GalGlc-DAG. UDP-D-galactose + alpha-Glc-DAG <=> UDP + GalGlc-DAG (R12903, EC 2.4.1.-). Catalysed by 1,2-diacylglycerol-3-alpha-glucose alpha-1,2-galactosyltransferase: IJ09_12030.
- Phosphatidylglycerol + GalGlc-DAG => GroP-Gal-Glc-DAG. Phosphatidylglycerol + GalGlc-DAG <=> 1,2-Diacyl-sn-glycerol + GroP-Gal-Glc-DAG (R12810). Catalysed by lipoteichoic acid primase: IJ09_07120.
- Phosphatidylglycerol + GroP-Gal-Glc-DAG => Polyglycerolphosphate lipoteichoic acid. n Phosphatidylglycerol + GroP-Gal-Glc-DAG <=> n 1,2-Diacyl-sn-glycerol + Polyglycerolphosphate lipoteichoic acid (R12813). Catalysed by lipoteichoic acid synthase: IJ09_05665.

Other genes on the map
- IJ09_05160: LytR family transcriptional regulator [K01005; EC 2.7.8.-]
- IJ09_08115: transcriptional regulator [K01005; EC 2.7.8.-]
- IJ09_12215: transcriptional regulator [K01005; EC 2.7.8.-]
